One subsystem of Sporosarcina_sp_MAG_01_testmultiplegenomes (TheMEMOLab/SalmonMicrobialGenomeAtlas_SMGA), a genome-scale metabolic model of an organism or community that the file does not name: 24 reactions and 23 genes.

- Ethanol + NAD+ <-> Acetaldehyde + H+ + NADH in the cytosol. alcohol dehydrogenase (ethanol) (EC 1.1.1.1, 1.1.1.71), encoded by Sporosarcina_sp._MAG_01__testmultiplegenomes.RAST.CDS.2720 or Sporosarcina_sp._MAG_01__testmultiplegenomes.RAST.CDS.106.
- Acetaldehyde + H2O + NAD+ -> Acetate + 2 H+ + NADH in the cytosol. Aldehyde Dehydrogenase (Acetaldehyde, NAD) (EC 1.2.1.3, 1.2.1.5), encoded by Sporosarcina_sp._MAG_01__testmultiplegenomes.RAST.CDS.2427 or Sporosarcina_sp._MAG_01__testmultiplegenomes.RAST.CDS.2190 or Sporosarcina_sp._MAG_01__testmultiplegenomes.RAST.CDS.2263 or Sporosarcina_sp._MAG_01__testmultiplegenomes.RAST.CDS.2518 or Sporosarcina_sp._MAG_01__testmultiplegenomes.RAST.CDS.590.
- Acetaldehyde + H2O + NADP+ -> Acetate + 2 H+ + NADPH in the cytosol. Aldehyde Dehydrogenase (Acetaldehyde, NADP) (EC 1.2.1.-, 1.2.1.4, 1.2.1.5), encoded by Sporosarcina_sp._MAG_01__testmultiplegenomes.RAST.CDS.290.
- D-Glycerate 2-phosphate <-> H2O + Phosphoenolpyruvate in the cytosol. Enolase (EC 4.2.1.11), encoded by Sporosarcina_sp._MAG_01__testmultiplegenomes.RAST.CDS.1845.
- ADP + H+ + Phosphoenolpyruvate -> ATP + Pyruvate in the cytosol. Pyruvate Kinase (EC 2.7.1.40), encoded by Sporosarcina_sp._MAG_01__testmultiplegenomes.RAST.CDS.80.
- GDP + H+ + Phosphoenolpyruvate -> GTP + Pyruvate in the cytosol. GTP:Pyruvate O2-Phosphotransferase, encoded by Sporosarcina_sp._MAG_01__testmultiplegenomes.RAST.CDS.80.
- CDP + H+ + Phosphoenolpyruvate -> CTP + Pyruvate in the cytosol. CTP:Pyruvate O2-Phosphotransferase, encoded by Sporosarcina_sp._MAG_01__testmultiplegenomes.RAST.CDS.80.
- H+ + Phosphoenolpyruvate + UDP -> Pyruvate + UTP in the cytosol. UTP:Pyruvate O2-Phosphotransferase, encoded by Sporosarcina_sp._MAG_01__testmultiplegenomes.RAST.CDS.80.
- dADP + H+ + Phosphoenolpyruvate -> dATP + Pyruvate in the cytosol. DATP:Pyruvate O2-Phosphotransferase (EC 2.7.1.40), encoded by Sporosarcina_sp._MAG_01__testmultiplegenomes.RAST.CDS.80.
- dGDP + H+ + Phosphoenolpyruvate -> dGTP + Pyruvate in the cytosol. DATP:Pyruvate O2-Phosphotransferase, encoded by Sporosarcina_sp._MAG_01__testmultiplegenomes.RAST.CDS.80.
- ATP + D-glucose -> ADP + D-Glucose 6-phosphate + H+ in the cytosol. Hexokinase (D-Glucose:ATP) (EC 2.7.1.1, 2.7.1.2), encoded by Sporosarcina_sp._MAG_01__testmultiplegenomes.RAST.CDS.567.
- D-Glucose 6-phosphate <-> D-Fructose 6-phosphate in the cytosol. Glucose-6-Phosphate Isomerase (EC 5.3.1.9), no gene assigned.
- ATP + D-Fructose 6-phosphate -> ADP + D-Fructose 1,6-bisphosphate + H+ in the cytosol. Phosphofructokinase (EC 2.7.1.11), encoded by Sporosarcina_sp._MAG_01__testmultiplegenomes.RAST.CDS.79.
- D-Fructose 1,6-bisphosphate <-> Dihydroxyacetone phosphate + Glyceraldehyde 3-phosphate in the cytosol. Fructose-Bisphosphate Aldolase (EC 4.1.2.13), encoded by Sporosarcina_sp._MAG_01__testmultiplegenomes.RAST.CDS.114.
- Dihydroxyacetone phosphate <-> Glyceraldehyde 3-phosphate in the cytosol. Triose-Phosphate Isomerase (EC 5.3.1.1), encoded by Sporosarcina_sp._MAG_01__testmultiplegenomes.RAST.CDS.2586 or Sporosarcina_sp._MAG_01__testmultiplegenomes.RAST.CDS.1843.
- Glyceraldehyde 3-phosphate + NAD+ + phosphate <-> 3-Phospho-D-glyceroyl phosphate + H+ + NADH in the cytosol. Glyceraldehyde-3-Phosphate Dehydrogenase (EC 1.2.1.12, 1.2.1.59), encoded by Sporosarcina_sp._MAG_01__testmultiplegenomes.RAST.CDS.94 or Sporosarcina_sp._MAG_01__testmultiplegenomes.RAST.CDS.48.
- 3-Phospho-D-glycerate + ATP <-> 3-Phospho-D-glyceroyl phosphate + ADP in the cytosol. Phosphoglycerate Kinase (EC 2.7.2.3), encoded by Sporosarcina_sp._MAG_01__testmultiplegenomes.RAST.CDS.49.
- D-Fructose 1,6-bisphosphate + H2O -> D-Fructose 6-phosphate + phosphate in the cytosol. Fructose-Bisphosphatase (EC 3.1.3.11), encoded by Sporosarcina_sp._MAG_01__testmultiplegenomes.RAST.CDS.26.
- D-Glucose 1-phosphate <-> D-Glucose 6-phosphate in the cytosol. Phosphoglucomutase (EC 5.4.2.2, 5.4.2.5, 5.4.2.8), no gene assigned.
- S-Acetyldihydrolipoamide + CoA <-> Acetyl-CoA + dihydrolipoamide in the cytosol. pyruvate dehydrogenase (dihydrolipoamide) reversible (EC 2.3.1.12, 2.3.1.168), encoded by Sporosarcina_sp._MAG_01__testmultiplegenomes.RAST.CDS.515.
- dihydrolipoamide + NAD+ -> H+ + lipoamide + NADH in the cytosol. pyruvate dehydrogenase (dihydrolipoamide dehydrogenase), encoded by Sporosarcina_sp._MAG_01__testmultiplegenomes.RAST.CDS.516 or Sporosarcina_sp._MAG_01__testmultiplegenomes.RAST.CDS.1117.
- ATP + D-Tagatose 6-phosphate -> ADP + H+ + D-Tagatose 1,6-biphosphate in the cytosol. Phosphofructokinase (EC 2.7.1.11, 2.7.1.144, 2.7.1.56), encoded by Sporosarcina_sp._MAG_01__testmultiplegenomes.RAST.CDS.79.
- D-Glycerate 2-phosphate <-> 3-Phospho-D-glycerate in the cytosol. Phosphoglycerate Mutase (EC 5.4.2.1, 5.4.2.11, 5.4.2.12), encoded by Sporosarcina_sp._MAG_01__testmultiplegenomes.RAST.CDS.1844.
- D-Glyceraldehyde + H2O + NAD+ <-> D-glycerate + 2 H+ + NADH in the cytosol. D-Glyceraldehyde:NAD+ Oxidoreductase Ec:1.2.1.3, encoded by Sporosarcina_sp._MAG_01__testmultiplegenomes.RAST.CDS.2427 or Sporosarcina_sp._MAG_01__testmultiplegenomes.RAST.CDS.2190 or Sporosarcina_sp._MAG_01__testmultiplegenomes.RAST.CDS.590 or Sporosarcina_sp._MAG_01__testmultiplegenomes.RAST.CDS.2263 or Sporosarcina_sp._MAG_01__testmultiplegenomes.RAST.CDS.2518.

Subsystem: Glycolysis/gluconeogenesis